Transport, extracellular in an organism or community that the file does not name
Subsystem of MegaModel for ASV00012 from 11 GCFs (ModelSEED/ProjectNotebooks), a genome-scale metabolic model of an organism or community that the file does not name. It holds 79 reactions and 52 genes.
The model file names no subsystems; reactions are grouped by the subsystem or pathway that their identifiers have in BiGG, VMH, KEGG or MetaCyc, so a group may be only a fragment of its pathway.

1. 2-Oxobutanoate transport via proton symport, reversible (2OBUTt2r)
   2-Oxobutanoate [extracellular space] + H+ [extracellular space] <-> 2-Oxobutanoate [cytosol] + H+ [cytosol]

2. 4-aminobenzoic acid transport via proton symport (4ABZt2)
   4-Aminobenzoate [extracellular space] + H+ [extracellular space] -> 4-Aminobenzoate [cytosol] + H+ [cytosol]

3. Acetaldehyde Reversible Transport (ACALDt)
   Acetaldehyde [extracellular space] <-> Acetaldehyde [cytosol]

4. acetate transporter (ACtr)
   Acetate [extracellular space] <-> Acetate [cytosol]

5. adenine transport in via proton symport (ADEt2)
   Adenine [extracellular space] + H+ [extracellular space] -> Adenine [cytosol] + H+ [cytosol]

6. Adenosine Transport Cnt3 (ADNCNT3tc)
   Adenosine [extracellular space] + H+ [extracellular space] <-> Adenosine [cytosol] + H+ [cytosol]

7. L-alanyl-L-aspartate transport via ABC system (ALAASPabc)
   L-alanyl-L-aspartate [extracellular space] + ATP [cytosol] + H2O [cytosol] -> ADP [cytosol] + L-alanyl-L-aspartate [cytosol] + H+ [cytosol] + phosphate [cytosol]
   Genes: LLMG_RS03600 or LLMG_RS07370 or LLMG_RS01890 or LLMG_RS10130 or LLMG_RS01880 or LLMG_RS03610 or LLMG_RS01885 or LLMG_RS02580 or LLMG_RS10125 or LLMG_RS01865 or LLMG_RS03615

8. L-alanyl-L-glutamine transport via ABC system (ALAGLNabc)
   L-alanyl-L-glutamine [extracellular space] + ATP [cytosol] + H2O [cytosol] -> ADP [cytosol] + L-alanyl-L-glutamine [cytosol] + H+ [cytosol] + phosphate [cytosol]
   Genes: LLMG_RS03600 or LLMG_RS01890 or LLMG_RS07370 or LLMG_RS03610 or LLMG_RS10130 or LLMG_RS01880 or LLMG_RS01885 or LLMG_RS10125 or LLMG_RS01865 or LLMG_RS03615 or LLMG_RS02580

9. L-alanyl-L-glutamate transport via ABC system (ALAGLUabc)
   L-alanyl-L-glutamate [extracellular space] + ATP [cytosol] + H2O [cytosol] -> ADP [cytosol] + L-alanyl-L-glutamate [cytosol] + H+ [cytosol] + phosphate [cytosol]
   Genes: LLMG_RS01890 or LLMG_RS07370 or LLMG_RS03600 or LLMG_RS03610 or LLMG_RS01880 or LLMG_RS10130 or LLMG_RS01885 or LLMG_RS03615 or LLMG_RS01865 or LLMG_RS10125 or LLMG_RS02580

10. L-alanylglycine transport via ABC system (ALAGLYabc)
   L-alanylglycine [extracellular space] + ATP [cytosol] + H2O [cytosol] -> ADP [cytosol] + L-alanylglycine [cytosol] + H+ [cytosol] + phosphate [cytosol]
   Genes: LLMG_RS03600 or LLMG_RS01890 or LLMG_RS07370 or LLMG_RS03610 or LLMG_RS10130 or LLMG_RS01880 or LLMG_RS01885 or LLMG_RS02580 or LLMG_RS10125 or LLMG_RS03615 or LLMG_RS01865

11. L-alanyl-L-histidine transport via ABC system (ALAHISabc)
   L-alanyl-L-histidine [extracellular space] + ATP [cytosol] + H2O [cytosol] -> ADP [cytosol] + L-alanyl-L-histidine [cytosol] + H+ [cytosol] + phosphate [cytosol]
   Genes: LLMG_RS01890 or LLMG_RS07370 or LLMG_RS03600 or LLMG_RS03610 or LLMG_RS10130 or LLMG_RS01880 or LLMG_RS01885 or LLMG_RS02580 or LLMG_RS10125 or LLMG_RS03615 or LLMG_RS01865

12. L-alanyl-L-leucine transport via ABC system (ALALEUabc)
   L-alanyl-L-leucine [extracellular space] + ATP [cytosol] + H2O [cytosol] -> ADP [cytosol] + L-alanyl-L-leucine [cytosol] + H+ [cytosol] + phosphate [cytosol]
   Genes: LLMG_RS03600 or LLMG_RS07370 or LLMG_RS01890 or LLMG_RS03610 or LLMG_RS10130 or LLMG_RS01880 or LLMG_RS01885 or LLMG_RS01865 or LLMG_RS03615 or LLMG_RS10125 or LLMG_RS02580

13. Transport of Alanine via Pat4 (ALAPAT4te)
   L-alanine [extracellular space] <-> L-alanine [cytosol]
   Genes: 416870.9.1794.peg or 416870.9.2060.peg

14. L-alanyl-L-threonine transport via ABC system (ALATHRabc)
   L-alanyl-L-threonine [extracellular space] + ATP [cytosol] + H2O [cytosol] -> ADP [cytosol] + L-alanyl-L-threonine [cytosol] + H+ [cytosol] + phosphate [cytosol]
   Genes: LLMG_RS07370 or LLMG_RS01890 or LLMG_RS03600 or LLMG_RS10130 or LLMG_RS01880 or LLMG_RS03610 or LLMG_RS01885 or LLMG_RS02580 or LLMG_RS01865 or LLMG_RS03615 or LLMG_RS10125

15. L arginine transport in via proton symport (ARGt2)
   L-arginine [extracellular space] + H+ [extracellular space] -> L-arginine [cytosol] + H+ [cytosol]

16. Y+Lat2 Utilized Transport (r1667)
   L-arginine [extracellular space] + Ornithine [cytosol] <-> L-arginine [cytosol] + Ornithine [extracellular space]
   Genes: 416870.9.2350.peg or 416870.9.2354.peg

17. Biotin transport via ABC system (BTNabc)
   Biotin [extracellular space] + ATP [cytosol] + H2O [cytosol] -> Biotin [cytosol] + ADP [cytosol] + H+ [cytosol] + phosphate [cytosol]
   Genes: 416870.9.2013_16.peg or 416870.9.341_16.peg

18. Calcium transport via proton antiport, irreversible (CAt4i)
   calcium(2+) [extracellular space] + H+ [cytosol] -> calcium(2+) [cytosol] + H+ [extracellular space]

19. cadmium transport out via antiport, reversible (CD2t6r)
   potassium [extracellular space] + Cadmium [cytosol] + H+ [extracellular space] <-> potassium [cytosol] + Cadmium [extracellular space] + H+ [cytosol]
   Genes: LLMG_RS04535

20. potassium transport via uniport reversible (facilitated diffusion) (Kt1r)
   potassium [extracellular space] <-> potassium [cytosol]

21. L-cysteinylglycine transport via ABC system (CGLYabc)
   L-cysteinylglycine [extracellular space] + ATP [cytosol] + H2O [cytosol] -> ADP [cytosol] + L-cysteinylglycine [cytosol] + H+ [cytosol] + phosphate [cytosol]
   Genes: LLMG_RS01890 or LLMG_RS07370 or LLMG_RS03600 or LLMG_RS03610 or LLMG_RS01880 or LLMG_RS10130 or LLMG_RS01885 or LLMG_RS02580 or LLMG_RS10125 or LLMG_RS01865 or LLMG_RS03615

22. CO2 Transporter via Diffusion (CO2t)
   CO2 [extracellular space] <-> CO2 [cytosol]

23. Gemcitabine (2,2-difluorodeoxycytidine) Purine nucleoside ABC transporter (DFDCYTDabc)
   Gemcitabine [extracellular space] + ATP [cytosol] + H2O [cytosol] -> ADP [cytosol] + Gemcitabine [cytosol] + H+ [cytosol] + phosphate [cytosol]
   Genes: 416870.9.1094_22.peg

24. 2,2-Difluorodeoxyuridine export (DFDURIte)
   2,2-Difluorodeoxyuridine [cytosol] -> 2,2-Difluorodeoxyuridine [extracellular space]
   Genes: 416870.9.1094_22.peg

25. Deoxyribose transport via ABC system (DRIBabc)
   2-deoxy-D-ribose [extracellular space] + ATP [cytosol] + H2O [cytosol] -> ADP [cytosol] + 2-deoxy-D-ribose [cytosol] + H+ [cytosol] + phosphate [cytosol]
   Genes: LLMG_RS04060 and LLMG_RS04055 and LLMG_RS04065 and LLMG_RS04070

26. ethanol reversible transport via proton symport (ETOHt2r)
   Ethanol [extracellular space] + H+ [extracellular space] <-> Ethanol [cytosol] + H+ [cytosol]

27. Folate secretion (FOLte)
   Folate [cytosol] -> Folate [extracellular space]

28. formate transport via diffusion (FORt)
   Formate [extracellular space] <-> Formate [cytosol]

29. Glycyl-L-asparagine transport via ABC system (GLYASNabc)
   ATP [cytosol] + Glycyl-L-asparagine [extracellular space] + H2O [cytosol] -> ADP [cytosol] + Glycyl-L-asparagine [cytosol] + H+ [cytosol] + phosphate [cytosol]
   Genes: LLMG_RS03600 or LLMG_RS07370 or LLMG_RS01890 or LLMG_RS01880 or LLMG_RS10130 or LLMG_RS03610 or LLMG_RS01885 or LLMG_RS01865 or LLMG_RS03615 or LLMG_RS10125 or LLMG_RS02580

30. Glycyl-L-aspartate transport via ABC system (GLYASPabc)
   ATP [cytosol] + Glycyl-L-aspartate [extracellular space] + H2O [cytosol] -> ADP [cytosol] + Glycyl-L-aspartate [cytosol] + H+ [cytosol] + phosphate [cytosol]
   Genes: LLMG_RS03600 or LLMG_RS01890 or LLMG_RS07370 or LLMG_RS10130 or LLMG_RS01880 or LLMG_RS03610 or LLMG_RS01885 or LLMG_RS02580 or LLMG_RS10125 or LLMG_RS03615 or LLMG_RS01865

31. Glycerol Transport via Channel (GLYCt)
   Glycerol [cytosol] <-> Glycerol [extracellular space]
   Genes: LLMG_RS11665 or LLMG_RS05570 or LLMG_RS04450

32. Glycyl-L-glutamine transport via ABC system (GLYGLNabc)
   ATP [cytosol] + Glycyl-L-glutamine [extracellular space] + H2O [cytosol] -> ADP [cytosol] + Glycyl-L-glutamine [cytosol] + H+ [cytosol] + phosphate [cytosol]
   Genes: LLMG_RS03600 or LLMG_RS01890 or LLMG_RS07370 or LLMG_RS01880 or LLMG_RS10130 or LLMG_RS03610 or LLMG_RS01885 or LLMG_RS02580 or LLMG_RS10125 or LLMG_RS01865 or LLMG_RS03615

33. Glycyl-L-glutamate transport via ABC system (GLYGLUabc)
   ATP [cytosol] + Glycyl-L-glutamate [extracellular space] + H2O [cytosol] -> ADP [cytosol] + Glycyl-L-glutamate [cytosol] + H+ [cytosol] + phosphate [cytosol]
   Genes: LLMG_RS03600 or LLMG_RS01890 or LLMG_RS07370 or LLMG_RS03610 or LLMG_RS10130 or LLMG_RS01880 or LLMG_RS01885 or LLMG_RS03615 or LLMG_RS01865 or LLMG_RS10125 or LLMG_RS02580

34. Transport of Glycylleucine by the Apical Pept1 Amino Acid Transporters (GLYLEUPEPT1tc)
   Glycylleucine [extracellular space] + H+ [extracellular space] -> Glycylleucine [cytosol] + H+ [cytosol]
   Genes: LLMG_RS07370 or LLMG_RS01890 or LLMG_RS03600 or LLMG_RS10130 or LLMG_RS01880 or LLMG_RS03610 or LLMG_RS01885 or LLMG_RS02580 or LLMG_RS10125 or LLMG_RS01865 or LLMG_RS03615

35. Hydrolysis of Glycylleucine (GLYLEUHYDROc), EC 3.4.11.2
   Glycylleucine + H2O <-> Glycine + L-leucine  (cytosol)
   Genes: LLMG_RS03000 or LLMG_RS09415

36. Hydrolysis of Prolylglycine (GLYPROPRO1c), EC 3.4.13.18
   Glycylproline + H2O <-> L-proline + Glycine  (cytosol)
   Genes: LLMG_RS03000 or LLMG_RS09415

37. Glycine Reversible Transport via Proton Symport (GLYt2r)
   Glycine [extracellular space] + H+ [extracellular space] <-> Glycine [cytosol] + H+ [cytosol]
   Genes: 416870.9.1794_7.peg or 416870.9.2060_7.peg

38. Glycyl-L-methionine transport via ABC system (GLYMETabc)
   ATP [cytosol] + Glycyl-L-methionine [extracellular space] + H2O [cytosol] -> ADP [cytosol] + Glycyl-L-methionine [cytosol] + H+ [cytosol] + phosphate [cytosol]
   Genes: LLMG_RS07370 or LLMG_RS01890 or LLMG_RS03600 or LLMG_RS01880 or LLMG_RS10130 or LLMG_RS03610 or LLMG_RS01885 or LLMG_RS02580 or LLMG_RS03615 or LLMG_RS01865 or LLMG_RS10125

39. Glycyl-L-phenylalanine transport via ABC system (GLYPHEabc)
   ATP [cytosol] + Glycylphenylalanine [extracellular space] + H2O [cytosol] -> ADP [cytosol] + Glycylphenylalanine [cytosol] + H+ [cytosol] + phosphate [cytosol]
   Genes: LLMG_RS03600 or LLMG_RS07370 or LLMG_RS01890 or LLMG_RS03610 or LLMG_RS10130 or LLMG_RS01880 or LLMG_RS01885 or LLMG_RS03615 or LLMG_RS01865 or LLMG_RS10125 or LLMG_RS02580

40. Glycyl-L-proline transport via ABC system (GLYPROabc)
   ATP [cytosol] + Glycylproline [extracellular space] + H2O [cytosol] -> ADP [cytosol] + Glycylproline [cytosol] + H+ [cytosol] + phosphate [cytosol]
   Genes: LLMG_RS07370 or LLMG_RS01890 or LLMG_RS03600 or LLMG_RS03610 or LLMG_RS01880 or LLMG_RS10130 or LLMG_RS01885 or LLMG_RS02580 or LLMG_RS03615 or LLMG_RS01865 or LLMG_RS10125

41. H2O Transport via Diffusion (H2Ot)
   H2O [extracellular space] <-> H2O [cytosol]

42. Mercury (Hg+2) ABC transporter (HG2abc)
   Hg2+ [cytosol] + ATP [cytosol] + H2O [cytosol] -> ADP [cytosol] + H+ [cytosol] + Hg2+ [extracellular space] + phosphate [cytosol]
   Genes: LLMG_RS07850 or LLMG_RS08525 or LLMG_RS00540 or LLMG_RS03575

43. Transport of L-Histidine by Y+ Transporter (HISCAT1)
   L-histidine [cytosol] <-> L-histidine [extracellular space]
   Genes: 416870.9.386_16.peg or 416870.9.387_16.peg

44. Hypoxanthine Transport (HYXNt)
   Hypoxanthine [extracellular space] <-> Hypoxanthine [cytosol]
   Genes: LLMG_RS09575

45. Transport of L-Isoleucine  via Sodium Symport (ILEt4)
   L-isoleucine [extracellular space] + Sodium [extracellular space] -> L-isoleucine [cytosol] + Sodium [cytosol]
   Genes: 416870.9.665_27.peg

46. Transport of L-Leucine via Sodium Symport (LEUt4)
   L-leucine [extracellular space] + Sodium [extracellular space] -> L-leucine [cytosol] + Sodium [cytosol]
   Genes: 416870.9.665_27.peg

47. L-Lactate Reversible Transport via Proton Symport (L_LACt2r)
   H+ [extracellular space] + L-lactate [extracellular space] <-> H+ [cytosol] + L-lactate [cytosol]

48. L-methionyl-L-alanine transport via ABC system (METALAabc)
   ATP [cytosol] + H2O [cytosol] + L-methionyl-L-alanine [extracellular space] -> ADP [cytosol] + H+ [cytosol] + L-methionyl-L-alanine [cytosol] + phosphate [cytosol]
   Genes: LLMG_RS03600 or LLMG_RS07370 or LLMG_RS01890 or LLMG_RS01880 or LLMG_RS10130 or LLMG_RS03610 or LLMG_RS01885 or LLMG_RS01865 or LLMG_RS03615 or LLMG_RS10125 or LLMG_RS02580

49. Menaquinone Secretion/ Uptake (Menaquinone 8) (MK8t)
   Menaquinone 8 [cytosol] <-> Menaquinone 8 [extracellular space]

50. Menaquinone 7 secretion (MQN7te)
   Menaquinone 7 [cytosol] -> Menaquinone 7 [extracellular space]

51. Transport of Thf, Extracellular (MTHFTe)
   5-Methyltetrahydrofolate [cytosol] -> 5-Methyltetrahydrofolate [extracellular space]

52. Nicotinic acid transport in via ABC transporter (NACabc)
   ATP [cytosol] + H2O [cytosol] + Nicotinate [extracellular space] -> Nicotinate [cytosol] + ADP [cytosol] + H+ [cytosol] + phosphate [cytosol]
   Genes: 416870.9.1373.peg

53. Sodium Proton Antiporter (H:Na Is 1:1) (NAt3_1)
   H+ [extracellular space] + Sodium [cytosol] <-> H+ [cytosol] + Sodium [extracellular space]
   Genes: LLMG_RS02045 or LLMG_RS10945 or (unknown gene and (LLMG_RS02045 or LLMG_RS10945))

54. Transport of Ammonium ion (NH4tb), EC 3.2.1.18
   Ammonium [extracellular space] <-> Ammonium [cytosol]

55. NMN permease (NMNP)
   NMN [extracellular space] -> NMN [cytosol]
   Genes: 416870.9.1705_8.peg or 416870.9.1762_8.peg

56. O2 transport in via diffusion (O2t5i)
   O2 [extracellular space] -> O2 [cytosol]

57. Lead (Pb+2) ABC transporter (PBt)
   Lead [cytosol] + ATP [cytosol] + H2O [cytosol] -> ADP [cytosol] + H+ [cytosol] + Lead [extracellular space] + phosphate [cytosol]
   Genes: LLMG_RS00540 or LLMG_RS08525 or LLMG_RS03575 or LLMG_RS07850

58. Pantothenate transport via ECF transporter (PNTOabc)
   ATP [cytosol] + H2O [cytosol] + (R)-Pantothenate [extracellular space] -> ADP [cytosol] + H+ [cytosol] + phosphate [cytosol] + (R)-Pantothenate [cytosol]
   Genes: 416870.9.552.peg

59. Pyridoxamine transport via ECF transporter (PYDAMabc)
   ATP [cytosol] + H2O [cytosol] + Pyridoxamine [extracellular space] -> ADP [cytosol] + H+ [cytosol] + phosphate [cytosol] + Pyridoxamine [cytosol]

60. Pyridoxine transport via ECF transporter (PYDXNabc)
   ATP [cytosol] + H2O [cytosol] + Pyridoxine [extracellular space] -> ADP [cytosol] + H+ [cytosol] + phosphate [cytosol] + Pyridoxine [cytosol]
   Genes: 416870.9.475_18.peg

61. Pyridoxal transport via ECF transporter (PYDXabc)
   ATP [cytosol] + H2O [cytosol] + Pyridoxal [extracellular space] -> ADP [cytosol] + H+ [cytosol] + phosphate [cytosol] + Pyridoxal [cytosol]

62. Ubiquinone-8 uptake via ABC transporter (Q8abc)
   ATP [cytosol] + H2O [cytosol] + Ubiquinone-8 [extracellular space] -> ADP [cytosol] + H+ [cytosol] + phosphate [cytosol] + Ubiquinone-8 [cytosol]

63. D-ribose transport out via ABC system (RIBABCte)
   ATP [cytosol] + H2O [cytosol] + D-ribose [cytosol] -> ADP [cytosol] + H+ [cytosol] + phosphate [cytosol] + D-ribose [extracellular space]
   Genes: LLMG_RS04060 and LLMG_RS04070 and LLMG_RS04065 and LLMG_RS04055

64. riboflavin transport in via proton symport reversible (RIBFLVt2r)
   H+ [extracellular space] + Riboflavin [extracellular space] <-> H+ [cytosol] + Riboflavin [cytosol]
   Genes: LLMG_RS06050

65. succinate transport via proton symport (SUCCt2r)
   H+ [extracellular space] + Succinate [extracellular space] <-> H+ [cytosol] + Succinate [cytosol]

66. Tetrahydrofolate secretion (THFte)
   5,6,7,8-Tetrahydrofolate [cytosol] -> 5,6,7,8-Tetrahydrofolate [extracellular space]

67. L-Valine Transport in via Sodium Symport (VALt4)
   Sodium [extracellular space] + L-valine [extracellular space] -> Sodium [cytosol] + L-valine [cytosol]
   Genes: 416870.9.665_27.peg

68. Xylotetraose transport via ABC system (XYLOTTRabc)
   ATP [cytosol] + H2O [cytosol] + Xylooligosaccharide, xylotetraose [extracellular space] -> ADP [cytosol] + H+ [cytosol] + phosphate [cytosol] + Xylooligosaccharide, xylotetraose [cytosol]

69. Major Facilitator(MFS) TCDB:2.A.1.14.6 (r2137)
   Chloride [extracellular space] <-> Chloride [cytosol]
   Genes: LLMG_RS07440

70. Major Facilitator (Mfs) Tcdb:2.A.18.8.1 (r2471)
   H+ [extracellular space] + L-serine [extracellular space] -> H+ [cytosol] + L-serine [cytosol]
   Genes: 416870.9.1794_13.peg or 416870.9.2060_13.peg

71. 7-Aminoclonazepam transport, reversible, hypothetical reaction (t7ACZP)
   7-Aminoclonazepam [extracellular space] <-> 7-Aminoclonazepam [cytosol]

72. 7-Amino Nitrozepam transport, reversible, hypothetical reaction (tANZP)
   7-Amino Nitrozepam [extracellular space] <-> 7-Amino Nitrozepam [cytosol]

73. Chloramphenicol transport, reversible, hypothetical reaction (tCAP)
   Chloramphenicol [extracellular space] <-> Chloramphenicol [cytosol]

74. Clonazepam transport, reversible, hypothetical reaction (tCZP)
   Clonazepam [extracellular space] <-> Clonazepam [cytosol]

75. Nitrosochloramphenicol transport, reversible, hypothetical reaction (tNCAP)
   Nitrosochloramphenicol [extracellular space] <-> Nitrosochloramphenicol [cytosol]

76. Nitrazepam transport, reversible, hypothetical reaction (tNZP)
   Nitrazepam, Benzalin, Neozepam [extracellular space] <-> Nitrazepam, Benzalin, Neozepam [cytosol]

77. D-Lactate Transport via Proton Symport (D_LACt2)
   D-lactate [extracellular space] + H+ [extracellular space] <-> H+ [cytosol] + D-lactate [cytosol]

78. glycerol-3-phosphate transport in via proton symport irreversible (GLYC3Pti)
   Glycerol 3-phosphate [extracellular space] + H+ [extracellular space] -> Glycerol 3-phosphate [cytosol] + H+ [cytosol]
   Genes: OUA_RS0102440

79. D-Xylose Reversible Transport (XYLt)
   aldehydo-D-xylose [extracellular space] <-> aldehydo-D-xylose [cytosol]
   Genes: OUA_RS0107185 or (unknown gene and OUA_RS0107170)

Genes: LLMG_RS03600, LLMG_RS07370, LLMG_RS01890, LLMG_RS10130, LLMG_RS01880, LLMG_RS03610, LLMG_RS01885, LLMG_RS02580, LLMG_RS10125, LLMG_RS01865, LLMG_RS03615, 416870.9.1794.peg, 416870.9.2060.peg, 416870.9.2013_16.peg, 416870.9.341_16.peg, LLMG_RS04535, 416870.9.1094_22.peg, LLMG_RS04060, LLMG_RS04055, LLMG_RS04065, LLMG_RS04070, LLMG_RS11665, LLMG_RS05570, LLMG_RS04450, LLMG_RS03000, LLMG_RS09415, 416870.9.1794_7.peg, 416870.9.2060_7.peg, LLMG_RS07850, LLMG_RS08525, LLMG_RS00540, LLMG_RS03575, 416870.9.386_16.peg, 416870.9.387_16.peg, LLMG_RS09575, 416870.9.665_27.peg, 416870.9.1373.peg, LLMG_RS02045, LLMG_RS10945, 416870.9.1705_8.peg, 416870.9.1762_8.peg, 416870.9.552.peg, 416870.9.475_18.peg, LLMG_RS06050, 416870.9.2350.peg, 416870.9.2354.peg, LLMG_RS07440, 416870.9.1794_13.peg, 416870.9.2060_13.peg, OUA_RS0102440, OUA_RS0107185, OUA_RS0107170